One subsystem of tarmodel2 (hongzhonglu/AlphaGEM), a genome-scale metabolic model of an organism or community that the file does not name: 10 reactions and 13 genes.

reaction | equation | compartment | EC | gene rule | PMID
phosphoglucosamine mutase | alpha-D-glucosamine 1-phosphate <=> alpha-D-glucosamine 6-phosphate | cytosol | 5.4.2.3 | Q5AKW4 | 8174553
glucosamine-6-phosphate deaminase | alpha-D-glucosamine 6-phosphate + H2O => ammonium + D-fructose 6-phosphate | cytosol | - | - | 369615
N-acetylglucosamine-6-phosphate synthase | acetyl-CoA + alpha-D-glucosamine 6-phosphate => coenzyme A + H+ + N-acetyl-D-glucosamine 6-phosphate | cytosol | 2.3.1.4 | Q5AHF9 | 9867860
phosphoacetylglucosamine mutase | N-acetyl-D-glucosamine 6-phosphate <=> N-acetyl-alpha-D-glucosamine 1-phosphate | cytosol | 5.4.2.3 | Q5AKW4 | 8174553
UDP-N-acetylglucosamine diphosphorylase | H+ + N-acetyl-alpha-D-glucosamine 1-phosphate + UTP <=> diphosphate + UDP-N-acetyl-alpha-D-glucosamine | cytosol | 2.7.7.23 | A0A1D8PNG6 | 16408321
chitin synthase | UDP-N-acetyl-alpha-D-glucosamine => chitin + H+ + UDP | cytosol | 2.4.1.16 | A0A1D8PFK5 or Q5A594 or A0A1D8PTV3 or A0A1D8PJ29 | 16408321
chitin deacetylase | chitin [cytosol] + H2O [cytosol] => acetate [cytosol] + chitosan [ce] + H+ [cytosol] | several | 3.5.1.41 | A0A1D8PRN6 | -
[1,4-(N-Acetyl-beta-D-glucosaminyl)]n glycanohydrolase | chitin + H2O <=> N-Acetyl-D-glucosamine | cytosol | 3.2.1.14 | Q5AM60 or P40954 | -
NADH:ferricytochrome-b5 oxidoreductase | NADH + 2 Ferricytochrome b5 <=> H+ + 2 Ferrocytochrome b5 | erm | 1.6.2.2 | Q59P03 or A0A1D8PTX6 | -
NADH-cytochrome b5 reductase 1 (EC 1.6.2.2) (Microsomal cytochrome b reductase) (P35) | NADH + 2 Ferricytochrome b5 <=> H+ + NAD + 2 Ferrocytochrome b5 | mitochondrion | 1.6.2.2 | Q59P03 or Q59M70 or A0A1D8PTX6 | -

Subsystem: Amino sugar and nucleotide sugar metabolism